One subsystem of LPlantarum (Anna-cell/mimeco), a genome-scale metabolic model of an organism or community that the file does not name: 6 reactions and 2 genes.

1. S-Adenosyl-L-homocysteine homocysteinylribohydrolase, EC 3.2.2.9
   H2O + S-Adenosyl-homocysteine <=> Adenine + S-Ribosylhomocysteine  (cytosol)
   Genes: WP_003640845.1

2. Methylthioadenosine methylthioribohydrolase, EC 3.2.2.9, 3.2.2.16
   H2O + 5-Methylthioadenosine <=> Adenine + 5-Methylthio-D-ribose  (cytosol)
   Genes: WP_003640845.1

3. 5'-deoxyadenosine nuclosidase, EC 3.2.2.9
   H2O + 5'-Deoxyadenosine <=> Adenine + 5'-deoxyribose  (cytosol)
   Genes: WP_003640845.1

4. 5'-deoxyadenosine nuclosidase, EC 3.2.2.9
   H2O + 5'-Deoxyadenosine <=> Adenine + 5-Deoxy-D-ribose  (cytosol)
   Genes: WP_003640845.1

5. S-(5-deoxy-D-ribos-5-yl)-L-homocysteine homocysteine-lyase, EC 4.4.1.21, 3.13.1.2
   H2O + S-Ribosylhomocysteine <=> Homocysteine + D-Ribose  (cytosol)
   Genes: WP_003641031.1

6. S-ribosylhomocysteine lyase, EC 4.4.1.21, 3.13.1.2
   S-Ribosylhomocysteine <=> Homocysteine + 4-5-dihydroxy-2-3-pentanedione  (cytosol)
   Genes: WP_003641031.1

Genes: WP_003640845.1, WP_003641031.1

Subsystem: autoinducer AI-2 biosynthesis I